Listeria_grayi_DSM_20601 (opencobra/cobratoolbox): Aminosugar metabolism
Organism: Listeria grayi DSM 20601
14 reactions and 22 genes.

- N-Acetyl-D-glucosamine 1-phosphate + proton + UTP -> Diphosphate + UDP-N-acetyl-alpha-D-glucosamine(2-) in the cytosol. UDP-N-Acetylglucosamine Diphosphorylase (EC 2.7.7.23), encoded by 525367.9.peg.2109.
- UDP-N-acetyl-alpha-D-glucosamine(2-) <-> UDP-N-acetyl-D-mannosamine in the cytosol. UDP-N-acetylglucosamine 2-epimerase (EC 5.1.3.14), encoded by 525367.9.peg.1113 or 525367.9.peg.152 or 525367.9.peg.2184.
- UDP-N-acetyl-D-mannosamine + Undecaprenyl diphospho N-acetyl-glucosamine <-> N-Acetyl-beta-D-mannosaminyl-1,4-N-acetyl-D- glucosaminyldiphosphoundecaprenol + proton + UDP in the cytosol. beta-1,4-N-acetylmannosaminyltransferase, encoded by 525367.9.peg.2199.
- Water + UDP-N-acetyl-alpha-D-glucosamine(2-) <-> N-acetyl-D-mannosamine + proton + UDP in the cytosol. UDP-N-acetyl-D-glucosamine 2-epimerase (Hydrolysis) (EC 3.2.1.183, 5.1.3.14, 5.1.3.7), encoded by 525367.9.peg.1113 or 525367.9.peg.152 or 525367.9.peg.2184.
- N-acetyl-D-mannosamine + Water + Phosphoenolpyruvate -> N-acetylneuraminate + hydrogenphosphate in the cytosol. N-acetylneuraminate synthase, encoded by 525367.9.peg.1112.
- N-acetylneuraminate -> N-acetyl-D-mannosamine + pyruvate in the cytosol. N-Acetylneuraminate lyase (EC 4.1.3.3), no gene assigned.
- N-acetyl-D-mannosamine + ATP -> N-acetyl-D-mannosamine 6-phosphate(2-) + ADP + proton in the cytosol. N-Acetyl-D-Mannosamine Kinase (EC 2.7.1.60), encoded by 525367.9.peg.1178 or 525367.9.peg.1406 or 525367.9.peg.1443 or 525367.9.peg.1911.
- N-acetyl-D-mannosamine 6-phosphate(2-) <-> N-acetyl-D-glucosamine 6-phosphate(2-) in the cytosol. N-acetylmannosamine 6-phosphate epimerase (EC 5.1.3.9), encoded by 525367.9.peg.1511.
- N-acetyl-D-glucosamine 6-phosphate(2-) + Water -> acetate + D-Glucosamine 6-phosphate in the cytosol. N-Acetylglucosamine-6-Phosphate Deacetylase (EC 3.5.1.25), encoded by 525367.9.peg.963.
- D-Glucosamine 6-phosphate + Water -> D-Fructose 6-phosphate + Ammonium in the cytosol. Glucosamine-6-Phosphate Deaminase (EC 3.5.99.6), encoded by 525367.9.peg.754 or 525367.9.peg.964 or 525367.9.peg.2263.
- D-Fructose 6-phosphate + L-glutamine -> D-Glucosamine 6-phosphate + L-glutamate(1-) in the cytosol. Glutamine-Fructose-6-Phosphate Transaminase (EC 2.6.1.16), encoded by 525367.9.peg.659 or 525367.9.peg.762.
- N-acetylneuraminate + CTP -> CMP-N-acetyl-beta-neuraminate(2-) + Diphosphate in the cytosol. CMP Sialic Acid Synthase, encoded by 525367.9.peg.1115.
- UDP-N-acetyl-alpha-D-glucosamine(2-) <-> UDP-N-acetyl-D-galactosamine(2-) in the cytosol. UDP-N-Acetylglucosamine 4-Epimerase (EC 5.1.3.2, 5.1.3.7), encoded by 525367.9.peg.160 or 525367.9.peg.2265.
- Phosphoenolpyruvate + UDP-N-acetyl-alpha-D-glucosamine(2-) <-> hydrogenphosphate + UDP-N-acetyl-3-O-(1-carboxyvinyl)-D-glucosamine in the cytosol. UDP-N-acetylglucosamine 1-carboxyvinyltransferase (EC 2.5.1.7), encoded by 525367.9.peg.2165 or 525367.9.peg.2195.